alpha-Linolenic acid metabolism - Pseudoalteromonas sp. SM9913
KEGG pathway psm00592
Organism: Pseudoalteromonas sp. SM9913 (Prokaryotes > Bacteria > other Gammaproteobacteria > Pseudoalteromonas)
Derived from the reference map by orthology, which does not show that the pathway is active here.
Class: Metabolism > Lipid metabolism

## Reactions
* 3-Oxo-OPC8-CoA => OPC6-CoA. OPC6-CoA + Acetyl-CoA <=> CoA + 3-Oxo-OPC8-CoA (R07891, EC 2.3.1.16). Catalysed by acetyl-CoA acyltransferase: fadI (PSM_A1036), fadA (PSM_A0011).
* 3-Oxo-OPC6-CoA => OPC4-CoA. OPC4-CoA + Acetyl-CoA <=> CoA + 3-Oxo-OPC6-CoA (R07895, EC 2.3.1.16). Catalysed by acetyl-CoA acyltransferase: fadI, fadA.
* 3-Oxo-OPC4-CoA => (+)-7-Isojasmonic acid CoA. (+)-7-Isojasmonic acid CoA + Acetyl-CoA <=> CoA + 3-Oxo-OPC4-CoA (R07899, EC 2.3.1.16). Catalysed by acetyl-CoA acyltransferase: fadI, fadA.
* Phosphatidylcholine => (9Z,12Z,15Z)-Octadecatrienoic acid. Phosphatidylcholine + H2O <=> 1-Acyl-sn-glycero-3-phosphocholine + (9Z,12Z,15Z)-Octadecatrienoic acid (R07859, EC 3.1.1.4). Catalysed by phospholipase A1/A2: pldA (PSM_A0193).
* Phosphatidylcholine => (9Z,12Z,15Z)-Octadecatrienoic acid. Phosphatidylcholine + H2O <=> 2-Acyl-sn-glycero-3-phosphocholine + (9Z,12Z,15Z)-Octadecatrienoic acid (R07860, EC 3.1.1.32). Catalysed by phospholipase A1/A2: pldA.
